Cardiolipin Biosynthesis CL(i-12:0/i-18:0/20:0/23:0) (PW480354)

Organism: Homo sapiens
Category: Metabolic

Summary:
Cardiolipin (CL) is an important component of the inner mitochondrial membrane where it constitutes about 20% of the total lipid composition. It is essential for the optimal function of numerous enzymes that are involved in mitochondrial energy metabolism (Wikipedia). Cardiolipin biosynthesis occurs mainly in the mitochondria, but there also exists an alternative synthesis route for CDP-diacylglycerol that takes place in the endoplasmic reticulum. This second route may supplement this pathway. All membrane-localized enzymes are coloured dark green in the image. First, dihydroxyacetone phosphate (or glycerone phosphate) from glycolysis is used by the cytosolic enzyme glycerol-3-phosphate dehydrogenase [NAD(+)] to synthesize sn-glycerol 3-phosphate. Second, the mitochondrial outer membrane enzyme glycerol-3-phosphate acyltransferase esterifies an acyl-group to the sn-1 position of sn-glycerol 3-phosphate to form 1-acyl-sn-glycerol 3-phosphate (lysophosphatidic acid or LPA). Third, the enzyme 1-acyl-sn-glycerol-3-phosphate acyltransferase converts LPA into phosphatidic acid (PA or 1,2-diacyl-sn-glycerol 3-phosphate) by esterifying an acyl-group to the sn-2 position of the glycerol backbone. PA is then transferred to the inner mitochondrial membrane to continue cardiolipin synthesis. Fourth, magnesium-dependent phosphatidate cytidylyltransferase catalyzes the conversion of PA into CDP-diacylglycerol. Fifth, CDP-diacylglycerol--glycerol-3-phosphate 3-phosphatidyltransferase synthesizes phosphatidylglycerophosphate (PGP). Sixth, phosphatidylglycerophosphatase and protein-tyrosine phosphatase dephosphorylates PGP to form phosphatidylglycerol (PG). Last, cardiolipin synthase catalyzes the synthesis of cardiolipin by transferring a phosphatidyl group from a second CDP-diacylglycerol to PG. It requires a divalent metal cation cofactor.

Proteins:
Glycerol-3-phosphate dehydrogenase [NAD(+)], cytoplasmic (GPD1, P21695); 1-Acyl-sn-glycerol-3-phosphate acyltransferase epsilon (AGPAT5, Q9NUQ2); Phosphatidate cytidylyltransferase 2 (CDS2, O95674); CDP-diacylglycerol--glycerol-3-phosphate 3-phosphatidyltransferase, mitochondrial (PGS1, Q32NB8); Phosphatidylglycerophosphatase and protein-tyrosine phosphatase 1 (PTPMT1, Q8WUK0); Cardiolipin synthase (CRLS1, Q9UJA2); Glycerol-3-phosphate acyltransferase

Genes in the diagram:
GPAM

Metabolites:
CDP-DG(i-12:0/i-18:0); Coenzyme A; Cytidine monophosphate; Cytidine triphosphate; Dihydroxyacetone phosphate; Glycerol 3-phosphate; Hydrogen Ion; Isododecanoyl-CoA; Isooctadecanoyl-CoA; LysoPA(i-12:0/0:0); NAD; NADH; PA(i-12:0/i-18:0); PG(16:0/16:0); PGP(i-12:0/i-18:0); Phosphate; Pyrophosphate; Water

Reactions among these elements:
1. Dihydroxyacetone phosphate + NADH => Glycerol 3-phosphate + NAD; enzyme: Glycerol-3-phosphate dehydrogenase [NAD(+)], cytoplasmic (GPD1)
2. Isododecanoyl-CoA + Glycerol 3-phosphate => Coenzyme A + LysoPA(i-12:0/0:0); enzyme: Glycerol-3-phosphate acyltransferase (GPAM)
3. LysoPA(i-12:0/0:0) + Isooctadecanoyl-CoA => PA(i-12:0/i-18:0) + Coenzyme A; enzyme: 1-Acyl-sn-glycerol-3-phosphate acyltransferase epsilon (AGPAT5)
4. Cytidine triphosphate + PA(i-12:0/i-18:0) => Pyrophosphate + CDP-DG(i-12:0/i-18:0); enzyme: Phosphatidate cytidylyltransferase 2 (CDS2)
5. CDP-DG(i-12:0/i-18:0) + Glycerol 3-phosphate => PGP(i-12:0/i-18:0) + Cytidine monophosphate; enzyme: CDP-diacylglycerol--glycerol-3-phosphate 3-phosphatidyltransferase, mitochondrial (PGS1)

References:
PMID 16678169, PMID 21173190, PMID 22409430, PMID 16460752